L-histidine biosynthesis in Acinetobacter baylyi ADP1
Subsystem of iAbaylyiv4 (desmondlun/MOST), a genome-scale metabolic model of Acinetobacter baylyi ADP1. It holds 10 reactions and 9 genes.
The model file names no subsystems; reactions are grouped by the subsystem or pathway that their identifiers have in BiGG, VMH, KEGG or MetaCyc, so a group may be only a fragment of its pathway.

1. atp phosphoribosyltransferase (ATPPHOSPHORIBOSYLTRANS-RXN)
   prpp + atp <=> phosphoribosyl-atp + pyrophosphate  (cytosol)
   Genes: hisG and ACIAD_RS05780

2. phosphoribosyl-atp pyrophosphatase (HISTPRATPHYD-RXN)
   phosphoribosyl-atp + h2o => pyrophosphate + phosphoribosyl-amp  (cytosol)
   Genes: hisIE

3. phosphoribosyl-amp cyclohydrolase (HISTCYCLOHYD-RXN)
   phosphoribosyl-amp + h2o => phosphoribosylformiminoaicar-phosphate  (cytosol)
   Genes: hisIE

4. n-(5'-phospho-d-ribosylformimino)-5-amino-1-(5''-phosphoribosyl)-4- imidazole carboxamide isomerase (PRIBFAICARPISOM-RXN)
   phosphoribosylformiminoaicar-phosphate => phosphoribulosylformimino-aicar-p  (cytosol)
   Genes: hisA

5. imidazole glycerol phosphate synthase (GLUTAMIDOTRANS-RXN)
   l-glutamine + phosphoribulosylformimino-aicar-p => aicar + l-glutamate + d-erythro-imidazole-glycerol-phosphate  (cytosol)
   Genes: hisF and hisH

6. imidazoleglycerol-phosphate dehydratase (IMIDPHOSDEHYD-RXN)
   d-erythro-imidazole-glycerol-phosphate => h2o + imidazole acetol-phosphate  (cytosol)
   Genes: hisB

7. histidinol-phosphate aminotransferase (HISTAMINOTRANS-RXN)
   l-glutamate + imidazole acetol-phosphate <=> 2-oxoglutarate + l-histidinol-phosphate  (cytosol)
   Genes: hisC

8. histidinol-phosphatase (HISTIDPHOS-RXN)
   l-histidinol-phosphate + h2o => phosphate + histidinol  (cytosol)

9. histidinol dehydrogenase (HISTOLDEHYD-RXN)
   histidinol + nad => histidinal + nadh  (cytosol)
   Genes: hisD

10. histidinol dehydrogenase (HISTALDEHYD-RXN)
   histidinal + nad + h2o => l-histidine + nadh  (cytosol)
   Genes: hisD

Genes: hisIE, hisD, hisA, hisG, ACIAD_RS05780, hisC, hisF, hisH, hisB